Sterol Biosynthesis in an organism or community that the file does not name
Subsystem of SRR9206189.asm1 (Gibbons-Lab/2021_microbiome_course_data), a genome-scale metabolic model of an organism or community that the file does not name. It holds 4 reactions and 1 gene.
The model file names no subsystems; reactions are grouped by the subsystem or pathway that their identifiers have in BiGG, VMH, KEGG or MetaCyc, so a group may be only a fragment of its pathway.

reaction | equation | compartment | EC | gene rule | PMID
Hydroxymethylglutaryl CoA reductase | CoA + R Mevalonate + 2 NADP+ <=> 2 H+ + Hydroxymethylglutaryl CoA + 2 NADPH | cytosol | 1.1.1.34 | - | -
Mevalonate kinase  atp | ATP + R Mevalonate => R 5 Phosphomevalonate + ADP + H+ | cytosol | 2.7.1.36 | k141_67_12 | -
Phosphomevalonate kinase | R 5 Phosphomevalonate + ATP => R 5 Diphosphomevalonate + ADP | cytosol | 2.7.4.2 | - | -
Diphosphomevalonate decarboxylase | R 5 Diphosphomevalonate + ATP => ADP + CO2 + Isopentenyl diphosphate + Phosphate | cytosol | 4.1.1.33 | - | -